One subsystem of S29_minglc_871_04-11-2021 (andreas-wagner-uzh/community-assembly-2022), a genome-scale metabolic model of an organism or community that the file does not name: 3 reactions.
The model file names no subsystems; reactions are grouped by the subsystem or pathway that their identifiers have in BiGG, VMH, KEGG or MetaCyc, so a group may be only a fragment of its pathway.

reaction | equation | compartment | EC | gene rule | PMID
4-Methylcatechol:oxygen 2,3-oxidoreductase(decyclizing) | O2 + 4-Methylcatechol → 2-Hydroxy-5-methyl-cis,cis-muconic semialdehyde | cytosol | - | - | -
2-Hydroxymuconate semialdehyde | H2O + NAD + 2-Hydroxy-5-methyl-cis,cis-muconic semialdehyde → NADH + H+ + 2-Hydroxy-5-methyl-cis,cis-muconate | cytosol | - | - | -
2-Hydroxy-5-methyl-cis,cis-muconate 2-Oxo-5-methyl-cis-muconate | 2-Hydroxy-5-methyl-cis,cis-muconate → 2-Oxo-5-methyl-cis-muconate | cytosol | - | - | -

Subsystem: Xylene degradation